bin29.mdl (vicru93/Community-scale-metabolic-modelling-in-AD): Cell Envelope Biosynthesis
Organism: an organism or community that the file does not name
5 reactions and 3 genes.
The model file names no subsystems; reactions are grouped by the subsystem or pathway that their identifiers have in BiGG, VMH, KEGG or MetaCyc, so a group may be only a fragment of its pathway.

1. 3-hydroxyacyl-[acyl-carrier-protein] dehydratase (n-C12:1), EC 4.2.1.61
   (R)-3-hydroxy-cis-dodec-5-enoyl-[acyl-carrier protein] ⇌ H2O + trans-3-cis-5-dodecenoyl-[acyl-carrier protein]  (cytosol)
   Genes: bin29_SPAdes_re-assembly_contigs.fa_assembly.RAST.CDS.18 and bin29_SPAdes_re-assembly_contigs.fa_assembly.RAST.CDS.18_mRNA

2. 3-hydroxyacyl-[acyl-carrier-protein] dehydratase (n-C18:0), EC 4.2.1.61
   R-3-Hydroxyoctadecanoyl-acyl-carrierprotein- ⇌ H2O + trans-octadec-2-enoyl-[acyl-carrier protein]  (cytosol)
   Genes: bin29_SPAdes_re-assembly_contigs.fa_assembly.RAST.CDS.18 and bin29_SPAdes_re-assembly_contigs.fa_assembly.RAST.CDS.18_mRNA

3. enoyl-[acyl-carrier-protein] reductase (NADH) (n-C18:0), EC 1.3.1.9
   NADH + H+ + trans-octadec-2-enoyl-[acyl-carrier protein] ⇌ NAD + Octadecanoyl-ACP  (cytosol)
   Genes: bin29_SPAdes_re-assembly_contigs.fa_assembly.RAST.CDS.2167

4. 3-hydroxyacyl-[acyl-carrier-protein] dehydratase (n-C14:1), EC 4.2.1.61
   (R)-3-hydroxy-cis-myristol-7-eoyl-[acyl-carrier protein] ⇌ H2O + trans-3-cis-7-myristoleoyl-[acyl-carrier protein]  (cytosol)
   Genes: bin29_SPAdes_re-assembly_contigs.fa_assembly.RAST.CDS.18 and bin29_SPAdes_re-assembly_contigs.fa_assembly.RAST.CDS.18_mRNA

5. myristate-[acyl-carrier-protein] ligase, EC 6.2.1.20
   ATP + Myristic acid + ACP → PPi + AMP + H+ + Myristoyl-ACP  (cytosol)